A KEGG organism pathway
Organism: Chlamydia trachomatis D/SotonD6 (Prokaryotes > Bacteria > Chlamydiota > Chlamydia)
The steps and any description are KEGG's general ones. This genome's genes are matched to them by orthology.

## Reaction sequence 1
1) beta-D-Glucose 6-phosphate => D-Glucono-1,5-lactone 6-phosphate. beta-D-Glucose 6-phosphate + NADP+ <=> D-Glucono-1,5-lactone 6-phosphate + NADPH + H+ (R02736, EC 1.1.1.363, 1.1.1.49). Catalysed by glucose-6-phosphate 1-dehydrogenase: SOTOND6_00190. Alternatively: beta-D-Glucose 6-phosphate + NAD+ <=> D-Glucono-1,5-lactone 6-phosphate + NADH + H+ (R10907, EC 1.1.1.363). Catalysed by glucose-6-phosphate 1-dehydrogenase: SOTOND6_00190.
2) D-Glucono-1,5-lactone 6-phosphate => 6-Phospho-D-gluconate. D-Glucono-1,5-lactone 6-phosphate + H2O <=> 6-Phospho-D-gluconate (R02035, EC 3.1.1.31). Catalysed by 6-phosphogluconolactonase: SOTOND6_00191.
3) 6-Phospho-D-gluconate => D-Ribulose 5-phosphate. 6-Phospho-D-gluconate + NADP+ <=> D-Ribulose 5-phosphate + CO2 + NADPH + H+ (R01528, EC 1.1.1.44). Catalysed by 6-phosphogluconate dehydrogenase: SOTOND6_00066. Alternatively: 6-Phospho-D-gluconate + NAD+ <=> D-Ribulose 5-phosphate + CO2 + NADH + H+ (R10221, EC 1.1.1.343). Catalysed by 6-phosphogluconate dehydrogenase: SOTOND6_00066.
4) D-Ribulose 5-phosphate <=> D-Xylulose 5-phosphate (R01529, EC 5.1.3.1). Catalysed by ribulose-phosphate 3-epimerase: SOTOND6_00123.
5) From the product of step 3: D-Ribulose 5-phosphate <=> D-Ribose 5-phosphate. D-Ribose 5-phosphate <=> D-Ribulose 5-phosphate (R01056, EC 5.3.1.6). Catalysed by ribose 5-phosphate isomerase A: SOTOND6_00220.
6) D-Ribose 5-phosphate + D-Xylulose 5-phosphate <=> Sedoheptulose 7-phosphate + D-Glyceraldehyde 3-phosphate. Sedoheptulose 7-phosphate + D-Glyceraldehyde 3-phosphate <=> D-Ribose 5-phosphate + D-Xylulose 5-phosphate (R01641, EC 2.2.1.1). Catalysed by transketolase: SOTOND6_00802.
7) Sedoheptulose 7-phosphate + D-Glyceraldehyde 3-phosphate <=> D-Erythrose 4-phosphate + D-Fructose 6-phosphate (R08575, EC 2.2.1.2). Catalysed by transaldolase: SOTOND6_00322.
8) D-Erythrose 4-phosphate + D-Xylulose 5-phosphate <=> D-Fructose 6-phosphate + D-Glyceraldehyde 3-phosphate. D-Fructose 6-phosphate + D-Glyceraldehyde 3-phosphate <=> D-Erythrose 4-phosphate + D-Xylulose 5-phosphate (R01067, EC 2.2.1.1). Catalysed by transketolase: SOTOND6_00802.
9) D-Fructose 6-phosphate <=> alpha-D-Glucose 6-phosphate. alpha-D-Glucose 6-phosphate <=> D-Fructose 6-phosphate (R13199, EC 5.3.1.9). Catalysed by glucose-6-phosphate isomerase: SOTOND6_00396.
10) alpha-D-Glucose 6-phosphate <=> beta-D-Glucose 6-phosphate (R02739, EC 5.3.1.9). Catalysed by glucose-6-phosphate isomerase: SOTOND6_00396.

## Reaction sequence 2
1) Glycerone phosphate <=> D-Glyceraldehyde 3-phosphate. D-Glyceraldehyde 3-phosphate <=> Glycerone phosphate (R01015, EC 5.3.1.1). Catalysed by triosephosphate isomerase (TIM): SOTOND6_00342.
2) D-Glyceraldehyde 3-phosphate <=> 3-Phospho-D-glyceroyl phosphate. D-Glyceraldehyde 3-phosphate + Orthophosphate + NAD+ <=> 3-Phospho-D-glyceroyl phosphate + NADH + H+ (R01061, EC 1.2.1.12). Catalysed by glyceraldehyde 3-phosphate dehydrogenase (phosphorylating): SOTOND6_00536.
3) 3-Phospho-D-glyceroyl phosphate <=> 3-Phospho-D-glycerate. ATP + 3-Phospho-D-glycerate <=> ADP + 3-Phospho-D-glyceroyl phosphate (R01512, EC 2.7.2.3). Catalysed by phosphoglycerate kinase: SOTOND6_00737.
4) 3-Phospho-D-glycerate <=> 2-Phospho-D-glycerate. 2-Phospho-D-glycerate <=> 3-Phospho-D-glycerate (R01518, EC 5.4.2.11). Catalysed by 2,3-bisphosphoglycerate-dependent phosphoglycerate mutase: SOTOND6_00767.
5) 2-Phospho-D-glycerate <=> Phosphoenolpyruvate. 2-Phospho-D-glycerate <=> Phosphoenolpyruvate + H2O (R00658, EC 4.2.1.11). Catalysed by enolase 1/2/3: SOTOND6_00620.
6) Phosphoenolpyruvate => Pyruvate. ATP + Pyruvate <=> ADP + Phosphoenolpyruvate (R00200, EC 2.7.1.40). Catalysed by pyruvate kinase: SOTOND6_00347.

## Reaction sequence 3
1) 2-Oxoglutarate + Enzyme N6-(lipoyl)lysine => [Dihydrolipoyllysine-residue succinyltransferase] S-succinyldihydrolipoyllysine. 2-Oxoglutarate + Thiamin diphosphate <=> 3-Carboxy-1-hydroxypropyl-ThPP + CO2 (R00621, EC 1.2.4.2). Catalysed by 2-oxoglutarate dehydrogenase E1 component: SOTOND6_00056. Then: 3-Carboxy-1-hydroxypropyl-ThPP + Enzyme N6-(lipoyl)lysine <=> [Dihydrolipoyllysine-residue succinyltransferase] S-succinyldihydrolipoyllysine + Thiamin diphosphate (R03316, EC 1.2.4.2). Catalysed by 2-oxoglutarate dehydrogenase E1 component: SOTOND6_00056. Alternatively: 2-Oxoglutarate + Enzyme N6-(lipoyl)lysine <=> [Dihydrolipoyllysine-residue succinyltransferase] S-succinyldihydrolipoyllysine + CO2 (R01700, EC 1.2.4.2). Catalysed by 2-oxoglutarate dehydrogenase E1 component: SOTOND6_00056.
2) [Dihydrolipoyllysine-residue succinyltransferase] S-succinyldihydrolipoyllysine => Succinyl-CoA + Enzyme N6-(dihydrolipoyl)lysine. Succinyl-CoA + Enzyme N6-(dihydrolipoyl)lysine <=> CoA + [Dihydrolipoyllysine-residue succinyltransferase] S-succinyldihydrolipoyllysine (R02570, EC 2.3.1.61). Catalysed by 2-oxoglutarate dehydrogenase E2 component (dihydrolipoamide succinyltransferase): SOTOND6_00057, SOTOND6_00419.
3) Enzyme N6-(dihydrolipoyl)lysine => Enzyme N6-(lipoyl)lysine. Enzyme N6-(dihydrolipoyl)lysine + NAD+ <=> Enzyme N6-(lipoyl)lysine + NADH + H+ (R07618, EC 1.8.1.4). Catalysed by dihydrolipoyl dehydrogenase: SOTOND6_00590.
4) Succinyl-CoA <=> Succinate. ATP + Succinate + CoA <=> ADP + Orthophosphate + Succinyl-CoA (R00405, EC 6.2.1.5). Catalysed by succinyl-CoA synthetase alpha subunit: SOTOND6_00878; succinyl-CoA synthetase beta subunit: SOTOND6_00877.
5) Succinate <=> Fumarate. Quinone + Succinate <=> Hydroquinone + Fumarate (R02164, EC 1.3.5.1). Catalysed by succinate dehydrogenase flavoprotein subunit: SOTOND6_00625; succinate dehydrogenase iron-sulfur subunit: SOTOND6_00624; succinate dehydrogenase cytochrome b subunit: SOTOND6_00627.
6) Fumarate <=> (S)-Malate. (S)-Malate <=> Fumarate + H2O (R01082, EC 4.2.1.2). Catalysed by fumarate hydratase, class II: SOTOND6_00913.
7) (S)-Malate <=> Oxaloacetate. (S)-Malate + NAD+ <=> Oxaloacetate + NADH + H+ (R00342, EC 1.1.1.37). Catalysed by malate dehydrogenase: SOTOND6_00394.

## Reaction sequence 4 (genes listed for only part of it)
1) CO2 + D-Ribulose 1,5-bisphosphate => 3-Phospho-D-glycerate. Reaction R00024. No gene is listed for this step.
2) 3-Phospho-D-glycerate <=> 3-Phospho-D-glyceroyl phosphate. Reaction R01512 (SOTOND6_00737), as in step 3 of reaction sequence 2.
3) 3-Phospho-D-glyceroyl phosphate <=> D-Glyceraldehyde 3-phosphate. Reaction R01061 (SOTOND6_00536), as in step 2 of reaction sequence 2.
4) D-Glyceraldehyde 3-phosphate <=> Glycerone phosphate. Reaction R01015 (SOTOND6_00342), as in step 1 of reaction sequence 2.
5) D-Glyceraldehyde 3-phosphate + Glycerone phosphate <=> D-Fructose 1,6-bisphosphate. D-Fructose 1,6-bisphosphate <=> Glycerone phosphate + D-Glyceraldehyde 3-phosphate (R01068, EC 4.1.2.13). Catalysed by fructose-bisphosphate aldolase, class I: SOTOND6_00222.
6) D-Fructose 1,6-bisphosphate => D-Fructose 6-phosphate. Reaction R00762. No gene is listed for this step.
7) D-Fructose 6-phosphate + D-Glyceraldehyde 3-phosphate <=> D-Erythrose 4-phosphate + D-Xylulose 5-phosphate. Reaction R01067 (SOTOND6_00802), as in step 8 of reaction sequence 1.
8) D-Erythrose 4-phosphate + Glycerone phosphate => Sedoheptulose 1,7-bisphosphate. Sedoheptulose 1,7-bisphosphate <=> Glycerone phosphate + D-Erythrose 4-phosphate (R01829, EC 4.1.2.13). Catalysed by fructose-bisphosphate aldolase, class I: SOTOND6_00222.
9) From the product of step 7: D-Erythrose 4-phosphate + D-Fructose 6-phosphate <=> Sedoheptulose 7-phosphate + D-Glyceraldehyde 3-phosphate. Reaction R08575 (SOTOND6_00322), as in step 7 of reaction sequence 1.
10) From the product of step 8: Sedoheptulose 1,7-bisphosphate => Sedoheptulose 7-phosphate. Reaction R01845. No gene is listed for this step.
11) Sedoheptulose 7-phosphate + D-Glyceraldehyde 3-phosphate <=> D-Ribose 5-phosphate + D-Xylulose 5-phosphate. Reaction R01641 (SOTOND6_00802), as in step 6 of reaction sequence 1.
12) D-Ribose 5-phosphate <=> D-Ribulose 5-phosphate. Reaction R01056 (SOTOND6_00220), as in step 5 of reaction sequence 1.
13) From the product of step 11: D-Xylulose 5-phosphate <=> D-Ribulose 5-phosphate. Reaction R01529 (SOTOND6_00123), as in step 4 of reaction sequence 1.
14) D-Ribulose 5-phosphate => D-Ribulose 1,5-bisphosphate. Reaction R01523. No gene is listed for this step.

## Further reactions
- Acetyl-CoA => Malonyl-CoA. ATP + Acetyl-CoA + HCO3- <=> ADP + Orthophosphate + Malonyl-CoA (R00742, EC 6.4.1.2). Catalysed by acetyl-CoA carboxylase, biotin carboxylase subunit: SOTOND6_00126; acetyl-CoA carboxylase carboxyl transferase subunit alpha: SOTOND6_00274; acetyl-CoA carboxylase carboxyl transferase subunit beta: SOTOND6_00302; acetyl-CoA carboxylase biotin carboxyl carrier protein: SOTOND6_00125.
- D-Fructose 6-phosphate => D-Fructose 1,6-bisphosphate. ATP + D-Fructose 6-phosphate <=> ADP + D-Fructose 1,6-bisphosphate (R00756, EC 2.7.1.11). Catalysed by 6-phosphofructokinase 1: SOTOND6_00210.
- Glycine => L-Serine. 5,10-Methylenetetrahydrofolate + Glycine + H2O <=> Tetrahydrofolate + L-Serine (R00945, EC 2.1.2.1). Catalysed by glycine hydroxymethyltransferase: SOTOND6_00455.
- Glycine => Ammonia. Glycine + Tetrahydrofolate + NAD+ <=> 5,10-Methylenetetrahydrofolate + Ammonia + CO2 + NADH + H+ (R01221, EC 1.4.1.27). Catalysed by dihydrolipoyl dehydrogenase: SOTOND6_00590; glycine cleavage system H protein: SOTOND6_00291.
- 10-Formyltetrahydrofolate => 5,10-Methenyltetrahydrofolate. 5,10-Methenyltetrahydrofolate + H2O <=> 10-Formyltetrahydrofolate + H+ (R01655, EC 3.5.4.9). Catalysed by methylenetetrahydrofolate dehydrogenase (NADP+) / methenyltetrahydrofolate cyclohydrolase: SOTOND6_00081.
- 5,10-Methenyltetrahydrofolate => 5,10-Methylenetetrahydrofolate. 5,10-Methylenetetrahydrofolate + NADP+ <=> 5,10-Methenyltetrahydrofolate + NADPH (R01220, EC 1.5.1.5). Catalysed by methylenetetrahydrofolate dehydrogenase (NADP+) / methenyltetrahydrofolate cyclohydrolase: SOTOND6_00081.
- Dihydrolipoylprotein => Lipoylprotein. Dihydrolipoylprotein + NAD+ <=> Lipoylprotein + NADH + H+ (R03815, EC 1.8.1.4). Catalysed by dihydrolipoyl dehydrogenase: SOTOND6_00590.
- Pyruvate => Acetyl-CoA. Pyruvate + CoA + NAD+ <=> Acetyl-CoA + CO2 + NADH + H+ (R00209, EC 1.2.1.104). Catalysed by pyruvate dehydrogenase E1 component subunit alpha: SOTOND6_00254; pyruvate dehydrogenase E1 component subunit beta: SOTOND6_00255; dihydrolipoyl dehydrogenase: SOTOND6_00590; pyruvate dehydrogenase E2 component (dihydrolipoyllysine-residue acetyltransferase): SOTOND6_00256.
- 2-Oxoglutarate => Succinyl-CoA. 2-Oxoglutarate + CoA + NAD+ <=> Succinyl-CoA + CO2 + NADH + H+ (R08549, EC 1.2.1.105). Catalysed by 2-oxoglutarate dehydrogenase E1 component: SOTOND6_00056; dihydrolipoyl dehydrogenase: SOTOND6_00590; 2-oxoglutarate dehydrogenase E2 component (dihydrolipoamide succinyltransferase): SOTOND6_00057, SOTOND6_00419.
- alpha-D-Glucose 6-phosphate <=> beta-D-Fructose 6-phosphate (R02740, EC 5.3.1.9). Catalysed by glucose-6-phosphate isomerase: SOTOND6_00396.

This pathway is Carbon metabolism - Chlamydia trachomatis D/SotonD6.
KEGG pathway ctrt01200
Class: Pathway map

## Modules complete in this genome
- Citrate cycle, second carbon oxidation, 2-oxoglutarate => oxaloacetate (M00011)
- Glycolysis, core module involving three-carbon compounds (M00002)
- Pentose phosphate pathway (Pentose phosphate cycle) (M00004)
- Pentose phosphate pathway, oxidative phase, glucose-6P => ribulose-5P (M00006)
- Pentose phosphate pathway, non-oxidative phase, fructose-6P => ribose-5P (M00007)
- Pyruvate oxidation, pyruvate => acetyl-CoA (M00307)
